1496.3074.PATRIC.KEGGprot.bhi (csbl/cdifficile_diet_interactions), a genome-scale metabolic model of an organism or community that the file does not name: subsystems with one or two reactions
The model file names no subsystems; reactions are grouped by the subsystem or pathway that their identifiers have in BiGG, VMH, KEGG or MetaCyc, so a group may be only a fragment of its pathway.
Gene identifiers with a prefix, such as hals:D7D81_14135, appear to be sequence matches in KEGG and can belong to other species.

N-Glycan biosynthesis
- GDP-mannose + Dolichyl phosphate + H+ <-> Dolichyl phosphate D-mannose + GDP in the cytosol. GDPmannose:dolichyl-phosphate O-beta-D-mannosyltransferase (EC 2.4.1.83), encoded by hals:D7D81_14135 or clg:Calag_0379.

trehalose degradation I (low osmolarity)
- H2O + Trehalose 6-phosphate <-> beta-D-Glucose + beta-D-Glucose 6-phosphate in the cytosol. R06113 (EC 3.2.1.122, 3.2.1.93), encoded by pdc:CDIF630_01494 or cdf:CD630_08640 or cdf:CD630_30910 or cdf:CD630_25090 or elp:P12B_c3817 or cdf:CD630_30600.

Biosynthesis of ansamycins
- ribose-5-phosphate + Aminofructose 6-phosphate <-> Iminoerythrose 4-phosphate + Sedoheptulose7-phosphate in the cytosol. 1-deoxy-1-imino-D-erythrose 4-phosphate synthase (EC 2.2.1.1), encoded by cdf:CD630_23210 or rfa:A3L23_04943 or cdf:CD630_34590 or cdf:CD630_34600 or apv:Apar_0129 or cdf:CD630_23220.

Carbon fixation in photosynthetic organisms
- D-fructose-6-phosphate + Glyceraldehyde3-phosphate <-> D-Erythrose4-phosphate + D-Xylulose5-phosphate in the cytosol. Transketolase, Putative (EC 2.2.1.1), encoded by cdf:CD630_23210 or rfa:A3L23_04943 or cdf:CD630_34590 or cdf:CD630_34600 or apv:Apar_0129 or cdf:CD630_23220.
- Glycerone-phosphate + D-Erythrose4-phosphate <-> Sedoheptulose 1,7-bisphosphate in the cytosol. Sedoheptulose 1,7-Bisphosphate D-Glyceraldehyde-3-Phosphate-Lyase (EC 4.1.2.-, 4.1.2.13), encoded by cdc:CD196_0388.

molybdenum cofactor biosynthesis
- Molybdopterin + ATP <-> 5'-O-{[({[(5aR,8R,9aR)-2-amino-4-oxo-6-sulfanyl-7-sulfido-3,5,5a,8,9a,10-hexahydro-4H-pyrano[3,2-g]pteridin-8-yl]methoxy}phosphinato)oxy]phosphinato}adenosine + PPi in the cytosol. ATP:molybdopterin adenylyltransferase (EC 2.7.7.75), encoded by pdc:CDIF630_01900 or psub:Pelsub_P1356.
- Molybdate + 5'-O-{[({[(5aR,8R,9aR)-2-amino-4-oxo-6-sulfanyl-7-sulfido-3,5,5a,8,9a,10-hexahydro-4H-pyrano[3,2-g]pteridin-8-yl]methoxy}phosphinato)oxy]phosphinato}adenosine + H+ <-> Mo-molybdopterin + H2O + AMP in the cytosol. Adenylyl-Molybdopterin:Molybdate Molybdate Transferase (Amp-Forming) (EC 2.10.1.1), encoded by cdf:CD630_10810 or vsa:VSAL_I1397 or aai:AARI_04680 or iva:Isova_2221 or lxl:KDY119_02433 or dde:Dde_3228.

Fatty acid elongation
- Palmitoyl-CoA + H2O -> Palmitate + CoA + H+ in the cytosol. Palmitoyl-Coa Deacylase (EC 3.1.2.2, 3.1.2.22), encoded by hhy:Halhy_3688 or rst:ATY39_10555.
- Acetyl-CoA + Butyryl-CoA <-> 3-Oxohexanoyl-CoA + CoA in the cytosol. Acetyl-Coa C-Acyltransferase, Putative / 3-Ketoacyl-Coa Thiolase, Putative (EC 2.3.1.16, 2.3.1.9), encoded by cdc:CD196_2517 or cdf:CD630_10590 or cdf:CD630_29700.

Butirosin and neomycin biosynthesis
- NAD + FMNH2 <-> NADH + FMN + H+ in the cytosol. FMNH2:NAD+ oxidoreductase (EC 1.5.1.-, 1.5.1.29, 1.5.1.39), encoded by fpa:FPR_06350 or bay:RBAM_004110.
- NADPH + FMN + H+ <-> NADP + FMNH2 in the cytosol. FMN reductase (EC 1.5.1.-, 1.5.1.29, 1.5.1.38), encoded by fpa:FPR_06350 or bay:RBAM_004110.

Arachidonic acid metabolism
- 15(S)-HPETE + 2 GSH -> 15(S)-HETE + H2O + Oxidized glutathione in the cytosol. Glutathione: 15-HPETE oxidoreductase (EC 1.11.1.9), encoded by hyh:D3Y59_01250.
- 5(S)-HPETE + 2 GSH -> 5-HETE + H2O + Oxidized glutathione in the cytosol. Glutathione: 5-HPETE oxidoreductase (EC 1.11.1.9), encoded by hyh:D3Y59_01250.

Tropane, piperidine and pyridine alkaloid biosynthesis
- (E)-Cinnamoyl-CoA + PLCT <-> (R)-Phenyllactyl-CoA + (E)-Cinnamate + H+ in the cytosol. (E)-cinnamoyl-CoA:(R)-phenyllactate CoA-transferase (EC 2.8.3.17), encoded by piv:NCTC13079_00074 or cby:CLM_3725.

Carbon fixation pathways in prokaryotes
- Corrinoid + 5-Methyltetrahydrofolate + H+ <-> Methylcorrinoid + Tetrahydrofolate in the cytosol. 5-Methyltetrahydrofolate:Corrinoid Co-Methyltransferase (EC 2.1.1.-, 2.1.1.258, 2.3.1.169), encoded by cdf:CD630_07270.

glycerol degradation V
- Glycerone + Phosphoenolpyruvate -> Pyruvate + Glycerone-phosphate in the cytosol. Phosphoenolpyruvate:glycerone phosphotransferase (EC 2.7.1.121), encoded by aua:M673_19535 or mant:BHD05_11420 or alf:CFBP5473_16445.

Caprolactam degradation
- N-Cyclohexylformamide + H+ <-> Cyclohexyl isocyanide + H2O in the cytosol. N-cyclohexylformamide hydro-lyase (EC 4.2.1.103), encoded by mey:TM49_15320 or atp:ATR_0560.
- 2-Oxepanone + H2O -> 6-Hydroxyhexanoate + H+ in the cytosol. epsilon-Caprolactone lactonohydrolase (EC 3.1.1.-, 3.1.1.17), encoded by lmoi:VV02_16325 or kphy:AOZ06_24390.

Biosynthesis of vancomycin group antibiotics
- (S)-4-Hydroxymandelate + FMN <-> 4-Hydroxybenzoylformate + FMNH2 in the cytosol. rxn04482, encoded by pdc:CDIF630_01416 or cdc:CD196_2228.

nylon-6 oligomer degradation
- N-(6-Aminohexanoyl)-6-aminohexanoate + H2O <-> 2 Epsilcapramine in the cytosol. N-(6-Aminohexanoyl)-6-aminohexanoate amidohydrolase (EC 3.5.1.46), encoded by arr:ARUE_c40930.

pyruvate fermentation to acetate and lactate I
- NAD + CoA + Pyruvate <-> NADH + CO2 + Acetyl-CoA in the cytosol. Pyruvate Dehydrogenase (EC 1.2.1.-, 1.2.1.M10, 1.2.4.1), encoded by lgo:JCM16774_1759 or cdf:CD630_07230 or scp:HMPREF0833_10513 or cdc:CD196_0040 or cdf:CD630_00380.

Inositol phosphate metabolism
- scyllo-Inositol + NADP <-> 2-Inosose + NADPH + H+ in the cytosol. scyllo-inositol:NADP+ oxidoreductase (EC 1.1.1.-, 1.1.1.371), encoded by cdc:CD196_2699 or lmn:LM5578_2362.
- (+)-chiro-inositol + NAD <-> (2R,3R,4S,5S,6R)-2,3,4,5,6-pentahydroxycyclohexanone + NADH + H+ in the cytosol. D-Chiro-Inositol:Nad+ Oxidoreductase (EC 1.1.1.18, 1.1.1.369), encoded by phy:AJ81_08215.

lactose degradation II
- 3-Ketolactose + H2O <-> 3-Keto-beta-D-galactose + beta-D-Glucose in the cytosol. 3-Ketolactose Hydrolase (EC 3.2.1.23), encoded by mbas:ALGA_0699.

cyanate degradation
- H+ + H2CO3 <-> H2O + CO2 in the cytosol. Carbonic acid hydro-lyase (EC 4.2.1.1), encoded by aza:AZKH_0511 or cdf:CD630_22130.

S-methyl-5'-thioadenosine degradation III
- 5-Methylthioadenosine + H2O + H+ <-> 5'-Deoxy-5'-methylthioinosine + NH3 in the cytosol. S-Methyl-5'-Thioadenosine Amidohydrolase (EC 3.5.4.31), encoded by cdf:CD630_20890 or barc:AOA65_0527 or abao:BEQ56_08585 or cdf:CD630_27050 or cdf:CD630_20820.

Metabolism of xenobiotics by cytochrome P450
- Chloral hydrate + NADH + H+ <-> Trichloroethanol + H2O + NAD in the cytosol. Trichloroethanol:NAD+ oxidoreductase (EC 1.1.1.1), encoded by toc:Toce_0214.

Naphthalene degradation
- (2-Naphthyl)methanol + NAD <-> 2-Naphthaldehyde + NADH + H+ in the cytosol. Alcohol:Nad+ Oxidoreductase (EC 1.1.1.1), encoded by toc:Toce_0214 or pdc:CDIF630_03291 or cdf:CD630_03340 or pdc:CDIF630_03250.
- 1-Naphthalenemethanol + NAD <-> 1-Naphthaldehyde + NADH + H+ in the cytosol. 1-Hydroxymethylnaphthalene:Nad+ Oxidoreductase (EC 1.1.1.1), encoded by toc:Toce_0214 or pdc:CDIF630_03291 or cdf:CD630_03340 or pdc:CDIF630_03250.

Retinol metabolism
- Retinol + NAD <-> Retinal + NADH + H+ in the cytosol. Retinol Dehydrogenase (EC 1.1.1.1, 1.1.1.105), encoded by toc:Toce_0214.

Carotenoid biosynthesis
- Lycopene -> gamma-Carotene in the cytosol. Lycopene Beta-Cyclase (EC 5.5.1.19), encoded by ava:Ava_4521.

superpathway of (Kdo)2-lipid A biosynthesis
- D-Ribulose5-phosphate <-> D-Arabinose5-phosphate in the cytosol. D-Arabinose-5-Phosphate Aldose-Ketose-Isomerase (EC 5.3.1.13), encoded by ncb:C0V82_16690 or cdc:CD196_3443 or pdc:CDIF630_03312.

superpathway of cytosolic glycolysis (plants), pyruvate dehydrogenase and TCA cycle
- NAD + CoA + 2-Oxoglutarate <-> NADH + CO2 + Succinyl-CoA in the cytosol. 2-Oxoglutarate dehydrogenase complex (EC 1.2.1.M9, 1.2.4.2, 1.8.1.4), encoded by cdf:CD630_07230 or cdc:CD196_0040.

Steroid hormone biosynthesis
- Estrone 3-sulfate + H2O -> Estrone + Sulfate + H+ in the cytosol. Estrone 3-sulfate sulfohydrolase (EC 3.1.6.1, 3.1.6.2), encoded by vir:X953_15095.

acetyl-CoA fermentation to butanoate II
- 3-Hydroxybutanoyl-CoA + NADP <-> NADPH + H+ + Acetoacetyl-CoA in the cytosol. (S)-3-Hydroxybutanoyl-CoA:NADP+ oxidoreductase (EC 1.1.1.157, 1.1.1.36), encoded by cdf:CD630_10580.

enterobacterial common antigen biosynthesis
- UDP-N-acetylglucosamine + Undecaprenylphosphate <-> Undecaprenyl diphospho N-acetyl-glucosamine + UMP in the cytosol. Udp-N-Acetyl-D-Glucosamine:Undecaprenyl-Phosphate N-Acetyl-D-Glucosamine Phosphotransferase (EC 2.7.8.33), encoded by pdc:CDIF630_01367.

Biosynthesis of siderophore group nonribosomal peptides
- Isochorismate + H2O <-> 2,3-Dihydroxy-2,3-dihydrobenzoate + Pyruvate in the cytosol. Isochorismate pyruvate-hydrolase (EC 3.3.2.1), encoded by thp:BG95_01290.

Xylene degradation
- 2-Hydroxy-5-methyl-cis,cis-muconic semialdehyde + H2O -> 2-Hydroxy-cis-hex-2,4-dienoate + Formate + H+ in the cytosol. 2-Hydroxy-5-methyl-cis,cis-muconic-semialdehyde formylhydrolase (EC 3.7.1.9), encoded by pnp:IJ22_48610.

Synthesis and degradation of ketone bodies
- (R)-3-Hydroxybutanoate + NAD <-> NADH + H+ + Acetoacetate in the cytosol. 3-Hydroxybutanoate:Nad+ Oxidoreductase, Glyoxysome (EC 1.1.1.30), encoded by cdf:CD630_26790.

citrate lyase activation
- ATP + Dephospho-CoA <-> 2'-(5''-triphosphoribosyl)-3'-dephospho-CoA + Adenine in the cytosol. Atp:3'-Dephospho-Coa 5-Triphosphoribosyltransferase (EC 2.4.2.52, 2.7.8.25), encoded by auh:AWM75_07060.

Steroid degradation
- 1,4-Androstadiene-3,17-dione + NADH + O2 + H+ -> 9alpha-Hydroxyandrosta-1,4-diene-3,17-dione + H2O + NAD in the cytosol. Androsta-1,4-Diene-3,17-Dione,Nadh:Oxygen Oxidoreductase (9Alpha-Hydroxylating) (EC 1.14.13.142), encoded by gmr:GmarT_59890.

Phosphonate and phosphinate metabolism
- Ciliatine + Pyruvate <-> Phosphonoacetaldehyde + L-Alanine in the cytosol. (2-Aminoethyl)phosphonate:pyruvate aminotransferase (EC 2.6.1.37), encoded by cdf:CD630_07400.
- Phosphonoacetaldehyde + H2O -> Phosphate + H+ + Acetaldehyde in the cytosol. 2-Phosphonoacetaldehyde phosphonohydrolase (EC 3.11.1.1), encoded by cdc:CD196_2693.

Ether lipid metabolism
- Plasmenylethanolamine + H2O <-> 2-Acyl-1-(1-alkenyl)-sn-glycero-3-phosphate + H+ + Aminoethanol in the cytosol. R07385 (EC 3.1.4.4), encoded by dex:HWD60_04795.

Aminoacyl-tRNA biosynthesis
- Glu-tRNA(Gln) + H2O + ATP + L-Glutamine <-> Gln-tRNA(Gln) + ADP + Phosphate + L-Glutamate + H+ in the cytosol. Glu-Trna(Gln):L-Glutamine Amido-Ligase(Adp-Forming) (EC 6.3.5.7), encoded by meth:MBMB1_0186.

ATP biosynthesis
- H2O [extracellular] + ATP [cytosol] + 3 H+ [extracellular] <-> ADP [cytosol] + Phosphate [cytosol] + 4 H+ [cytosol]. Coupling Factors (F0, F1 And Cf1) (EC 3.6.3.14, 7.1.2.2), no gene assigned.

pyoverdine I biosynthesis
- 2 N5-formyl-N5-hydroxy-L-ornithine + 11 ATP + L-Glutamate + L-Lysine + L-Arginine + 2 L-Serine + L-Tyrosine + 2 L-Threonine + L-2,4-Diaminobutyrate <-> ferribactin + H2O + 11 PPi + 11 AMP + 22 H+ in the cytosol. rxn42091_c, no gene assigned.
- 2 N5-formyl-N5-hydroxy-L-ornithine + L-Glutamate + L-Lysine + L-Arginine + 2 L-Serine + L-Tyrosine + 2 L-Threonine + L-2,4-Diaminobutyrate <-> ferribactin + 12 H2O in the cytosol. RXN-11126, no gene assigned.

4-aminophenol degradation
- p-Aminophenol + H2O + H+ <-> NH3 + Quinol in the cytosol. benzene-1,4-diol synthase (EC 3.5.4.-), no gene assigned.

rubber biosynthesis
- Isopentenyldiphosphate + Farnesyldiphosphate -> trans,trans,cis-Geranylgeranyl diphosphate + PPi + H+ in the cytosol. Farnesyl Diphosphate:Isopentenyl Diphosphate Farnesyl Cistransferase (EC 2.5.1.-), no gene assigned.

poly(ribitol phosphate) wall teichoic acid biosynthesis I (B. subtilis)
- Undecaprenyl diphospho N-acetyl-glucosamine + UDP-N-acetyl-D-mannosamine <-> N-Acetyl-beta-D-mannosaminyl-1,4-N-acetyl-D- glucosaminyldiphosphoundecaprenol + UDP in the cytosol. Udp-N-Acetyl-D-Mannosamine:N-Acetyl-Beta-D-Glucosaminyldiphosphoundecaprenol Beta-1,4-N-Acetylmannosaminyltransferase (EC 2.4.1.187), no gene assigned.

iron reduction and absorption
- 2 Fe2+ [extracellular] <-> 2 Fe2+ [cytosol]. RXN-9458.ce, no gene assigned.

oleoresin monoterpene volatiles biosynthesis
- Geranyldiphosphate -> (-)-beta-Phellandrene + PPi + H+ in the cytosol. (-)-Beta-Phellandrene Synthase (EC 4.2.3.52), no gene assigned.

assimilatory sulfate reduction II
- 6 Oxidized-ferredoxins + 3 H2O + H2S <-> 6 Reduced-ferredoxins + 6 H+ + Sulfite in the cytosol. SULFITE-REDUCTASE-FERREDOXIN-RXN (EC 1.8.7.1), no gene assigned.

nitrate reduction I (denitrification)
- Nitrite [extracellular] + Nitrate [extracellular] <-> Nitrite [cytosol] + Nitrate [cytosol]. Trans-Rxn0-239.Cp, no gene assigned.

L-lysine biosynthesis I
- Pyruvate + L-Aspartate4-semialdehyde -> Dihydrodipicolinate + 2 H2O + H+ in the cytosol. L-Aspartate-4-Semialdehyde Hydro-Lyase (Adding Pyruvate And Cyclizing) (EC 4.2.1.52), no gene assigned.

L-methionine biosynthesis IV (archaea)
- 3 H+ + H2S + L-Aspartate4-semialdehyde + 2 Reduced-ferredoxins <-> H2O + Homocysteine + 2 Oxidized-ferredoxins in the cytosol. rxn41427_c (EC 2.8.1.m), no gene assigned.